Path2Models BMID000000140615: Pentose and glucuronate interconversions
Organism: Nitrosospira multiformis (strain ATCC 25196 / NCIMB 11849)
2 reactions and 3 genes.
The model assigns no subsystems; reactions are grouped by the KEGG pathway of their KEGG reaction, so a group may be only a fragment of its pathway. Arrows are two-way because the pipeline did not curate directions.

reaction | equation | compartment | EC | gene rule | PMID
D-Ribulose-5-phosphate 3-epimerase | D-xylulose 5-phosphate(2-) ⇌ D-ribulose 5-phosphate(2-) | intracellular | 5.1.3.1 | Nmul_A2371 | -
UTP:alpha-D-glucose-1-phosphate uridylyltransferase | H(+) + diphosphate(3-) + UDP-D-glucose(2-) ⇌ H(+) + UTP (3-) + alpha-D-glucose 1-phosphate(2-) | intracellular | 2.7.7.9 | Nmul_A0648 or Nmul_A0680 | -

Genes: Nmul_A2371, Nmul_A0648, Nmul_A0680